Coenzyme A Biosynthesis in Nitrobacter winogradskyi
Subsystem of Nitrobacter winogradskyi Nb-255 SEED model (ModelSEED/ProjectNotebooks), a genome-scale metabolic model of Nitrobacter winogradskyi. It holds 8 reactions and 6 genes.

reaction | equation | compartment | EC | gene rule | PMID
(R)-Pantoate:beta-alanine ligase (AMP-forming) | ATP + beta-Alanine + Pantoate => PPi + AMP + PAN | cytosol | 6.3.2.1 | peg.1363 | -
ATP:pantothenate 4'-phosphotransferase | ATP + PAN <=> ADP + 4-phosphopantothenate | cytosol | 2.7.1.33 | peg.509 | -
(R)-4'-Phosphopantothenate:L-cysteine ligase | ATP + L-Cysteine + 4-phosphopantothenate => PPi + AMP + (R)-4'-Phosphopantothenoyl-L-cysteine | cytosol | 6.3.2.5 | peg.40 | -
N-[(R)-4'-Phosphopantothenoyl]-L-cysteine carboxy-lyase | H+ + (R)-4'-Phosphopantothenoyl-L-cysteine => CO2 + Phosphopantetheine | cytosol | 4.1.1.36 | peg.40 | -
phosphopantothenate-cysteine ligase | CTP + L-Cysteine + 4-phosphopantothenate => PPi + CMP + (R)-4'-Phosphopantothenoyl-L-cysteine | cytosol | 6.3.2.5 | peg.40 | -
5,10-Methylenetetrahydrofolate:3-methyl-2-oxobutanoate | H2O + 3-Methyl-2-oxobutanoate + 5-10-Methylenetetrahydrofolate <=> Tetrahydrofolate + 2-Dehydropantoate | cytosol | 2.1.2.11 | peg.1437 | -
(R)-Pantoate:NADP+ 2-oxidoreductase | NADP + Pantoate <=> NADPH + H+ + 2-Dehydropantoate | cytosol | 1.1.1.169 | peg.2578 | -
ATP:dephospho-CoA 3'-phosphotransferase | ATP + Dephospho-CoA => ADP + CoA | cytosol | 2.7.1.24 | peg.493 | -

Genes: peg.1363, peg.509, peg.1437, peg.493, peg.40, peg.2578